# Microbial metabolism in diverse environments - Ancylobacter pratisalsi (part 1 of 2)
KEGG pathway apra01120
Organism: Ancylobacter pratisalsi (Prokaryotes > Bacteria > Alphaproteobacteria > Ancylobacter)
Derived from the reference map by orthology, which does not show that the pathway is active here.
Class: Pathway map

Reductive pentose phosphate cycle (Calvin cycle) (module M00165, complete in this genome)
(1) CO2 + D-Ribulose 1,5-bisphosphate <=> 3-Phospho-D-glycerate. D-Ribulose 1,5-bisphosphate + CO2 + H2O <=> 2 3-Phospho-D-glycerate (R00024, EC 4.1.1.39). Catalysed by ribulose-bisphosphate carboxylase large chain: G3A50_07765; ribulose-bisphosphate carboxylase small chain: G3A50_07760.
(2) 3-Phospho-D-glycerate <=> 3-Phospho-D-glyceroyl phosphate. ATP + 3-Phospho-D-glycerate <=> ADP + 3-Phospho-D-glyceroyl phosphate (R01512, EC 2.7.2.3). Catalysed by phosphoglycerate kinase: G3A50_06480.
(3) 3-Phospho-D-glyceroyl phosphate <=> D-Glyceraldehyde 3-phosphate. D-Glyceraldehyde 3-phosphate + Orthophosphate + NAD+ <=> 3-Phospho-D-glyceroyl phosphate + NADH + H+ (R01061, EC 1.2.1.12). Catalysed by glyceraldehyde 3-phosphate dehydrogenase (phosphorylating): gap (G3A50_06475).
(4) D-Glyceraldehyde 3-phosphate <=> Glycerone phosphate (R01015, EC 5.3.1.1). Catalysed by triosephosphate isomerase (TIM): G3A50_19780.
(5) D-Glyceraldehyde 3-phosphate + Glycerone phosphate <=> D-Fructose 1,6-bisphosphate. D-Fructose 1,6-bisphosphate <=> Glycerone phosphate + D-Glyceraldehyde 3-phosphate (R01068, EC 4.1.2.13). Catalysed by fructose-bisphosphate aldolase, class I: G3A50_06485; fructose-bisphosphate aldolase, class II: G3A50_07770.
(6) D-Fructose 1,6-bisphosphate <=> D-Fructose 6-phosphate. D-Fructose 1,6-bisphosphate + H2O <=> D-Fructose 6-phosphate + Orthophosphate (R00762, EC 3.1.3.11). Catalysed by fructose-1,6-bisphosphatase I: G3A50_07785; fructose-1,6-bisphosphatase II / sedoheptulose-1,7-bisphosphatase: glpX (G3A50_01105).
(7) D-Fructose 6-phosphate + D-Glyceraldehyde 3-phosphate <=> D-Erythrose 4-phosphate + D-Xylulose 5-phosphate (R01067, EC 2.2.1.1). Catalysed by transketolase: tkt (G3A50_06470), tkt (G3A50_07775).
(8) D-Erythrose 4-phosphate + Glycerone phosphate <=> Sedoheptulose 1,7-bisphosphate. Sedoheptulose 1,7-bisphosphate <=> Glycerone phosphate + D-Erythrose 4-phosphate (R01829, EC 4.1.2.13). Catalysed by fructose-bisphosphate aldolase, class I: G3A50_06485; fructose-bisphosphate aldolase, class II: G3A50_07770.
(9) From the product of step 7: D-Erythrose 4-phosphate + D-Fructose 6-phosphate <=> Sedoheptulose 7-phosphate + D-Glyceraldehyde 3-phosphate. Sedoheptulose 7-phosphate + D-Glyceraldehyde 3-phosphate <=> D-Erythrose 4-phosphate + D-Fructose 6-phosphate (R08575, EC 2.2.1.2). Catalysed by transaldolase: tal (G3A50_08825).
(10) From the product of step 8: Sedoheptulose 1,7-bisphosphate <=> Sedoheptulose 7-phosphate. Sedoheptulose 1,7-bisphosphate + H2O <=> Sedoheptulose 7-phosphate + Orthophosphate (R01845, EC 3.1.3.11, 3.1.3.37). Catalysed by fructose-1,6-bisphosphatase II / sedoheptulose-1,7-bisphosphatase: glpX.
(11) Sedoheptulose 7-phosphate + D-Glyceraldehyde 3-phosphate <=> D-Ribose 5-phosphate + D-Xylulose 5-phosphate (R01641, EC 2.2.1.1). Catalysed by transketolase: tkt.
(12) D-Ribose 5-phosphate <=> D-Ribulose 5-phosphate (R01056, EC 5.3.1.6). Catalysed by ribose 5-phosphate isomerase A: rpiA (G3A50_03390).
(13) From the product of step 11: D-Xylulose 5-phosphate <=> D-Ribulose 5-phosphate. D-Ribulose 5-phosphate <=> D-Xylulose 5-phosphate (R01529, EC 5.1.3.1). Catalysed by ribulose-phosphate 3-epimerase: G3A50_07750, G3A50_18725.
(14) D-Ribulose 5-phosphate <=> D-Ribulose 1,5-bisphosphate. ATP + D-Ribulose 5-phosphate <=> ADP + D-Ribulose 1,5-bisphosphate (R01523, EC 2.7.1.19). Catalysed by phosphoribulokinase: G3A50_07780.

Pentose phosphate pathway (Pentose phosphate cycle) (module M00004, complete in this genome)
(1) beta-D-Glucose 6-phosphate <=> D-Glucono-1,5-lactone 6-phosphate. beta-D-Glucose 6-phosphate + NADP+ <=> D-Glucono-1,5-lactone 6-phosphate + NADPH + H+ (R02736, EC 1.1.1.363, 1.1.1.49). Catalysed by glucose-6-phosphate 1-dehydrogenase: G3A50_09880, zwf (G3A50_10655). Alternatively: beta-D-Glucose 6-phosphate + NAD+ <=> D-Glucono-1,5-lactone 6-phosphate + NADH + H+ (R10907, EC 1.1.1.363). Catalysed by glucose-6-phosphate 1-dehydrogenase: G3A50_09880, zwf.
(2) D-Glucono-1,5-lactone 6-phosphate <=> 6-Phospho-D-gluconate. D-Glucono-1,5-lactone 6-phosphate + H2O <=> 6-Phospho-D-gluconate (R02035, EC 3.1.1.31). Catalysed by 6-phosphogluconolactonase: pgl (G3A50_10650); 6-phosphogluconolactonase: G3A50_13915.
(3) 6-Phospho-D-gluconate <=> D-Ribulose 5-phosphate. 6-Phospho-D-gluconate + NADP+ <=> D-Ribulose 5-phosphate + CO2 + NADPH + H+ (R01528, EC 1.1.1.44). Catalysed by 6-phosphogluconate dehydrogenase: gnd (G3A50_09875). Alternatively: 6-Phospho-D-gluconate + NAD+ <=> D-Ribulose 5-phosphate + CO2 + NADH + H+ (R10221, EC 1.1.1.343). Catalysed by 6-phosphogluconate dehydrogenase: gnd.
(4) D-Ribulose 5-phosphate <=> D-Xylulose 5-phosphate. Reaction R01529 (G3A50_07750, G3A50_18725), as in step 13 of module M00165.
(5) From the product of step 3: D-Ribulose 5-phosphate <=> D-Ribose 5-phosphate. Reaction R01056 (rpiA), as in step 12 of module M00165.
(6) D-Ribose 5-phosphate + D-Xylulose 5-phosphate <=> Sedoheptulose 7-phosphate + D-Glyceraldehyde 3-phosphate. Reaction R01641 (tkt), as in step 11 of module M00165.
(7) Sedoheptulose 7-phosphate + D-Glyceraldehyde 3-phosphate <=> D-Erythrose 4-phosphate + D-Fructose 6-phosphate. Reaction R08575 (tal), as in step 9 of module M00165.
(8) D-Erythrose 4-phosphate + D-Xylulose 5-phosphate <=> D-Fructose 6-phosphate + D-Glyceraldehyde 3-phosphate. Reaction R01067 (tkt), as in step 7 of module M00165.
(9) D-Fructose 6-phosphate <=> alpha-D-Glucose 6-phosphate. alpha-D-Glucose 6-phosphate <=> D-Fructose 6-phosphate (R13199, EC 5.3.1.9). Catalysed by glucose-6-phosphate isomerase: pgi (G3A50_18200).
(10) alpha-D-Glucose 6-phosphate <=> beta-D-Glucose 6-phosphate (R02739, EC 5.3.1.9). Catalysed by glucose-6-phosphate isomerase: pgi.

Entner-Doudoroff pathway, glucose-6P => glyceraldehyde-3P + pyruvate (module M00008, complete in this genome)
(1) beta-D-Glucose 6-phosphate <=> D-Glucono-1,5-lactone 6-phosphate. Reaction R02736 (G3A50_09880, zwf), as in step 1 of module M00004.
(2) D-Glucono-1,5-lactone 6-phosphate <=> 6-Phospho-D-gluconate. Reaction R02035 (pgl, G3A50_13915), as in step 2 of module M00004.
(3) 6-Phospho-D-gluconate <=> 2-Dehydro-3-deoxy-6-phospho-D-gluconate. 6-Phospho-D-gluconate <=> 2-Dehydro-3-deoxy-6-phospho-D-gluconate + H2O (R02036, EC 4.2.1.12). Catalysed by phosphogluconate dehydratase: G3A50_10645.
(4) 2-Dehydro-3-deoxy-6-phospho-D-gluconate <=> D-Glyceraldehyde 3-phosphate + Pyruvate (R05605, EC 4.1.2.14). Catalysed by 2-dehydro-3-deoxyphosphogluconate aldolase / (4S)-4-hydroxy-2-oxoglutarate aldolase: eda (G3A50_06140).

Assimilatory sulfate reduction, sulfate => H2S (module M00176, complete in this genome)
(1) Sulfate <=> Adenylyl sulfate. ATP + Sulfate <=> Diphosphate + Adenylyl sulfate (R00529, EC 2.7.7.4). Catalysed by bifunctional enzyme CysN/CysC: cysN (G3A50_16830); sulfate adenylyltransferase subunit 2: cysD (G3A50_16825).
(2) Adenylyl sulfate <=> 3'-Phosphoadenylyl sulfate. ATP + Adenylyl sulfate <=> ADP + 3'-Phosphoadenylyl sulfate (R00509, EC 2.7.1.25). Catalysed by bifunctional enzyme CysN/CysC: cysN.
(3) 3'-Phosphoadenylyl sulfate <=> Sulfite. Thioredoxin + 3'-Phosphoadenylyl sulfate <=> Thioredoxin disulfide + Sulfite + Adenosine 3',5'-bisphosphate (R02021, EC 1.8.4.8). Catalysed by phosphoadenosine phosphosulfate reductase: G3A50_15085.
(4) Sulfite <=> Hydrogen sulfide. Hydrogen sulfide + 3 NADP+ + 3 H2O <=> Sulfite + 3 NADPH + 3 H+ (R00858, EC 1.8.1.2). Catalysed by sulfite reductase (NADPH) flavoprotein alpha-component: G3A50_05075; sulfite reductase (NADPH) hemoprotein beta-component: G3A50_15095.

Phosphate acetyltransferase-acetate kinase pathway, acetyl-CoA => acetate (module M00579, complete in this genome)
(1) Acetyl-CoA <=> Acetyl phosphate. Acetyl-CoA + Orthophosphate <=> CoA + Acetyl phosphate (R00230, EC 2.3.1.8). Catalysed by phosphate acetyltransferase: G3A50_18440.
(2) Acetyl phosphate <=> Acetate. ATP + Acetate <=> ADP + Acetyl phosphate (R00315, EC 2.7.2.1). Catalysed by acetate kinase: G3A50_18435.

CAM (Crassulacean acid metabolism), dark (module M00168, complete in this genome)
(1) Phosphoenolpyruvate + CO2 <=> Oxaloacetate. Orthophosphate + Oxaloacetate <=> H2O + Phosphoenolpyruvate + CO2 (R00345, EC 4.1.1.31). Catalysed by phosphoenolpyruvate carboxylase: ppc (G3A50_02715).
(2) Oxaloacetate <=> (S)-Malate. (S)-Malate + NAD+ <=> Oxaloacetate + NADH + H+ (R00342, EC 1.1.1.37). Catalysed by malate dehydrogenase: mdh (G3A50_15025).

CAM (Crassulacean acid metabolism), light (module M00169, complete in this genome)
(1) (S)-Malate <=> Pyruvate + CO2. (S)-Malate + NADP+ <=> Pyruvate + CO2 + NADPH + H+ (R00216, EC 1.1.1.40). Catalysed by malate dehydrogenase (oxaloacetate-decarboxylating)(NADP+): G3A50_01340.
(2) Pyruvate <=> Phosphoenolpyruvate. ATP + Pyruvate + Orthophosphate <=> AMP + Phosphoenolpyruvate + Diphosphate (R00206, EC 2.7.9.1). Catalysed by pyruvate, orthophosphate dikinase: G3A50_08920.

Reductive citrate cycle (Arnon-Buchanan cycle) (module M00173, partly present)
(1) Acetyl-CoA <=> Pyruvate. Reaction R01196 or R10866. No gene is listed for this step.
(2) Pyruvate <=> Phosphoenolpyruvate. Reaction R00206 (G3A50_08920), as in step 2 of module M00169.
(3) Phosphoenolpyruvate <=> Oxaloacetate. Reaction R00345 (ppc), as in step 1 of module M00168.
Alternative to steps 2-3: Pyruvate <=> Oxaloacetate. ATP + Pyruvate + HCO3- <=> ADP + Orthophosphate + Oxaloacetate (R00344, EC 6.4.1.1). Catalysed by pyruvate carboxylase: pyc (G3A50_06920).
(4) Oxaloacetate <=> (S)-Malate. Reaction R00342 (mdh), as in step 2 of module M00168.
(5) (S)-Malate <=> Fumarate. (S)-Malate <=> Fumarate + H2O (R01082, EC 4.2.1.2). Catalysed by fumarate hydratase, class II: fumC (G3A50_06625).
(6) Fumarate <=> Succinate. Quinone + Succinate <=> Hydroquinone + Fumarate (R02164, EC 1.3.5.1). Catalysed by succinate dehydrogenase flavoprotein subunit: G3A50_14955; succinate dehydrogenase iron-sulfur subunit: G3A50_14960; succinate dehydrogenase cytochrome b subunit: sdhC (G3A50_14945); succinate dehydrogenase membrane anchor subunit: sdhD (G3A50_14950).
(7) Succinate <=> Succinyl-CoA. ATP + Succinate + CoA <=> ADP + Orthophosphate + Succinyl-CoA (R00405, EC 6.2.1.5). Catalysed by succinyl-CoA synthetase alpha subunit: sucD (G3A50_06095); succinyl-CoA synthetase beta subunit: sucC (G3A50_06090).
(8) Succinyl-CoA <=> 2-Oxoglutarate. Reaction R01197. No gene is listed for this step.
(9) 2-Oxoglutarate <=> Isocitrate. Isocitrate + NADP+ <=> 2-Oxoglutarate + CO2 + NADPH + H+ (R00267, EC 1.1.1.42). Catalysed by isocitrate dehydrogenase: G3A50_18650.
(10) Isocitrate <=> cis-Aconitate. Isocitrate <=> cis-Aconitate + H2O (R01900, EC 4.2.1.3). Catalysed by aconitate hydratase A / 2-methylisocitrate dehydratase: acnA (G3A50_10280).
(11) cis-Aconitate <=> Citrate. Citrate <=> cis-Aconitate + H2O (R01325, EC 4.2.1.3). Catalysed by aconitate hydratase A / 2-methylisocitrate dehydratase: acnA.
(12) Citrate <=> (3S)-Citryl-CoA. Reaction R01322. No gene is listed for this step.
(13) (3S)-Citryl-CoA <=> Oxaloacetate + Acetyl-CoA. Reaction R00354. No gene is listed for this step.

Formaldehyde assimilation, serine pathway (module M00346, partly present)
(1) Glycine <=> L-Serine. 5,10-Methylenetetrahydrofolate + Glycine + H2O <=> Tetrahydrofolate + L-Serine (R00945, EC 2.1.2.1). Catalysed by glycine hydroxymethyltransferase: G3A50_07840, G3A50_20860.
(2) L-Serine <=> Hydroxypyruvate. L-Serine + Glyoxylate <=> Hydroxypyruvate + Glycine (R00588, EC 2.6.1.45). Catalysed by alanine-glyoxylate transaminase / serine-glyoxylate transaminase / serine-pyruvate transaminase: G3A50_03260.
(3) Hydroxypyruvate <=> D-Glycerate. D-Glycerate + NAD+ <=> Hydroxypyruvate + NADH + H+ (R01388, EC 1.1.1.26). Catalysed by glyoxylate reductase: G3A50_08075.
(4) D-Glycerate <=> 2-Phospho-D-glycerate. D-Glycerate + ATP <=> 2-Phospho-D-glycerate + ADP (R08572, EC 2.7.1.165). Catalysed by glycerate 2-kinase: G3A50_06665.
(5) 2-Phospho-D-glycerate <=> Phosphoenolpyruvate. 2-Phospho-D-glycerate <=> Phosphoenolpyruvate + H2O (R00658, EC 4.2.1.11). Catalysed by enolase 1/2/3: eno (G3A50_19830).
(6) Phosphoenolpyruvate <=> Oxaloacetate. Reaction R00345 (ppc), as in step 1 of module M00168.
(7) Oxaloacetate <=> (S)-Malate. Reaction R00342 (mdh), as in step 2 of module M00168.
(8) (S)-Malate <=> L-Malyl-CoA. Reaction R01256. No gene is listed for this step.
(9) L-Malyl-CoA <=> Glyoxylate. Reaction R00473. No gene is listed for this step.
(10) Glyoxylate <=> Glycine. Reaction R00588 (G3A50_03260), as in step 2 of module M00346.

F420 biosynthesis, archaea (module M00378, partly present)
(1) 5-Amino-6-(1-D-ribitylamino)uracil <=> 5-Amino-5-(4-hydroxybenzyl)-6-(D-ribitylimino)-5,6-dihydrouracil. 5-Amino-6-(1-D-ribitylamino)uracil + L-Tyrosine + S-Adenosyl-L-methionine <=> 5-Amino-5-(4-hydroxybenzyl)-6-(D-ribitylimino)-5,6-dihydrouracil + Iminoglycine + L-Methionine + 5'-Deoxyadenosine (R12161, EC 2.5.1.147). Catalysed by FO synthase: cofH (G3A50_01690).
(2) 5-Amino-5-(4-hydroxybenzyl)-6-(D-ribitylimino)-5,6-dihydrouracil <=> 7,8-Didemethyl-8-hydroxy-5-deazariboflavin. 5-Amino-5-(4-hydroxybenzyl)-6-(D-ribitylimino)-5,6-dihydrouracil + S-Adenosyl-L-methionine <=> 7,8-Didemethyl-8-hydroxy-5-deazariboflavin + Ammonia + L-Methionine + 5'-Deoxyadenosine (R12162, EC 4.3.1.32). Catalysed by FO synthase: cofH.
(3) New starting compound: (2S)-2-Phospholactate <=> (2S)-Lactyl-2-diphospho-5'-guanosine. (2S)-2-Phospholactate + GTP <=> (2S)-Lactyl-2-diphospho-5'-guanosine + Diphosphate (R09397, EC 2.7.7.68). Catalysed by 2-phospho-L-lactate/phosphoenolpyruvate guanylyltransferase: cofC (G3A50_17785).
(4) (2S)-Lactyl-2-diphospho-5'-guanosine + 7,8-Didemethyl-8-hydroxy-5-deazariboflavin <=> Coenzyme F420-0. 7,8-Didemethyl-8-hydroxy-5-deazariboflavin + (2S)-Lactyl-2-diphospho-5'-guanosine <=> Coenzyme F420-0 + GMP (R09398, EC 2.7.8.28). Catalysed by LPPG:FO 2-phospho-L-lactate transferase: G3A50_17780.
(5) Coenzyme F420-0 <=> Coenzyme F420-1. Coenzyme F420-0 + GTP + L-Glutamate <=> Coenzyme F420-1 + GDP + Orthophosphate (R09399, EC 6.3.2.31). Catalysed by coenzyme F420-0:L-glutamate ligase / coenzyme F420-1:gamma-L-glutamate ligase: cofE (G3A50_17775).
(6) Coenzyme F420-1 <=> Coenzyme F420. Coenzyme F420-1 + GTP + L-Glutamate <=> Coenzyme F420 + GDP + Orthophosphate (R09400, EC 6.3.2.34). Catalysed by coenzyme F420-0:L-glutamate ligase / coenzyme F420-1:gamma-L-glutamate ligase: cofE.

Nicotinate degradation, nicotinate => fumarate (module M00622, partly present)
(1) Nicotinate <=> 6-Hydroxynicotinate. Nicotinate + H2O + 2 Ferricytochrome <=> 6-Hydroxynicotinate + 2 Ferrocytochrome + 2 H+ (R09473, EC 1.17.2.1). Catalysed by nicotinate dehydrogenase subunit A: G3A50_11860; nicotinate dehydrogenase subunit B: G3A50_11865.
(2) 6-Hydroxynicotinate <=> 2,5-Dihydroxypyridine. 6-Hydroxynicotinate + NADH + Oxygen + H+ <=> 2,5-Dihydroxypyridine + NAD+ + CO2 + H2O (R08764, EC 1.14.13.114). Catalysed by 6-hydroxynicotinate 3-monooxygenase: G3A50_11390.
(3) 2,5-Dihydroxypyridine <=> N-Formylmaleamic acid. Reaction R09125. No gene is listed for this step.
(4) N-Formylmaleamic acid <=> Maleamate. Reaction R09126. No gene is listed for this step.
(5) Maleamate <=> Maleic acid. Reaction R03540. No gene is listed for this step.
(6) Maleic acid <=> Fumarate (R01087, EC 5.2.1.1). Catalysed by maleate isomerase: G3A50_14645, G3A50_17055, G3A50_21390.

Galacturonate degradation, bacteria, galacturonate => pyruvate + glyceraldehyde-3P (module M00631, partly present)
(1) D-Galacturonate <=> D-Tagaturonate (R01983, EC 5.3.1.12). Catalysed by glucuronate isomerase: uxaC (G3A50_07625).
(2) D-Tagaturonate <=> D-Altronate. Reaction R02555. No gene is listed for this step.
(3) D-Altronate <=> 2-Dehydro-3-deoxy-D-gluconate. Reaction R01540. No gene is listed for this step.
(4) 2-Dehydro-3-deoxy-D-gluconate <=> 2-Dehydro-3-deoxy-6-phospho-D-gluconate. ATP + 2-Dehydro-3-deoxy-D-gluconate <=> ADP + 2-Dehydro-3-deoxy-6-phospho-D-gluconate (R01541, EC 2.7.1.45). Catalysed by 2-dehydro-3-deoxygluconokinase: G3A50_06000, G3A50_07665.
(5) 2-Dehydro-3-deoxy-6-phospho-D-gluconate <=> Pyruvate + D-Glyceraldehyde 3-phosphate. Reaction R05605 (eda), as in step 4 of module M00008.

Further reactions
Acetyl-CoA <=> Malonyl-CoA. ATP + Acetyl-CoA + HCO3- <=> ADP + Orthophosphate + Malonyl-CoA (R00742, EC 6.4.1.2). Catalysed by acetyl-CoA carboxylase, biotin carboxylase subunit: accC (G3A50_01290); acetyl-CoA carboxylase carboxyl transferase subunit alpha: G3A50_05665; acetyl-CoA carboxylase carboxyl transferase subunit beta: G3A50_09500; acetyl-CoA carboxylase biotin carboxyl carrier protein: accB (G3A50_01285).
3-Hydroxypropionyl-CoA <=> Propenoyl-CoA. 3-Hydroxypropionyl-CoA <=> Propenoyl-CoA + H2O (R03045, EC 4.2.1.17). Catalysed by enoyl-CoA hydratase: G3A50_15810.
Propenoyl-CoA <=> Propanoyl-CoA. Propanoyl-CoA + NADP+ <=> Propenoyl-CoA + NADPH + H+ (R00919, EC 1.3.1.-). Catalysed by acrylyl-CoA reductase (NADPH): G3A50_07205.
Propanoyl-CoA <=> (S)-Methylmalonyl-CoA. ATP + Propanoyl-CoA + HCO3- <=> ADP + Orthophosphate + (S)-Methylmalonyl-CoA (R01859, EC 6.4.1.3). Catalysed by propionyl-CoA carboxylase alpha subunit: G3A50_15275; propionyl-CoA carboxylase beta subunit: G3A50_15280.
(S)-Methylmalonyl-CoA <=> (R)-Methylmalonyl-CoA. (R)-Methylmalonyl-CoA <=> (S)-Methylmalonyl-CoA (R02765, EC 5.1.99.1). Catalysed by methylmalonyl-CoA/ethylmalonyl-CoA epimerase: mce (G3A50_19610).
(R)-Methylmalonyl-CoA <=> Succinyl-CoA (R00833, EC 5.4.99.2). Catalysed by methylmalonyl-CoA mutase: scpA (G3A50_15265), G3A50_15270.
Crotonoyl-CoA <=> (S)-3-Hydroxybutanoyl-CoA. (S)-3-Hydroxybutanoyl-CoA <=> Crotonoyl-CoA + H2O (R03026, EC 4.2.1.17). Catalysed by enoyl-CoA hydratase: G3A50_15810.
Acetoacetyl-CoA <=> Acetyl-CoA. 2 Acetyl-CoA <=> CoA + Acetoacetyl-CoA (R00238, EC 2.3.1.9). Catalysed by acetyl-CoA C-acetyltransferase: G3A50_05460.
Catechol <=> 2-Hydroxymuconate semialdehyde. Catechol + Oxygen <=> 2-Hydroxymuconate semialdehyde (R00816, EC 1.13.11.2). Catalysed by catechol 2,3-dioxygenase: G3A50_06110.
2-Hydroxymuconate <=> gamma-Oxalocrotonate (R03966, EC 5.3.2.6). Catalysed by 4-oxalocrotonate tautomerase: G3A50_08065.
4-Methylcatechol <=> 2-Hydroxy-5-methyl-cis,cis-muconic semialdehyde. 4-Methylcatechol + Oxygen <=> 2-Hydroxy-5-methyl-cis,cis-muconic semialdehyde (R05295, EC 1.13.11.2). Catalysed by catechol 2,3-dioxygenase: G3A50_06110.
2-Hydroxy-5-methyl-cis,cis-muconate <=> 2-Oxo-5-methyl-cis-muconate (R05389, EC 5.3.2.6). Catalysed by 4-oxalocrotonate tautomerase: G3A50_08065.
Acetoacetyl-CoA <=> (R)-3-Hydroxybutanoyl-CoA. (R)-3-Hydroxybutanoyl-CoA + NADP+ <=> Acetoacetyl-CoA + NADPH + H+ (R01977, EC 1.1.1.36). Catalysed by acetoacetyl-CoA reductase: phbB (G3A50_05455).
(2S)-Ethylmalonyl-CoA <=> (2R)-Ethylmalonyl-CoA (R09979, EC 5.1.99.1). Catalysed by methylmalonyl-CoA/ethylmalonyl-CoA epimerase: mce.
Oxaloacetate + Acetyl-CoA <=> Citrate. Citrate + CoA <=> Acetyl-CoA + H2O + Oxaloacetate (R00351, EC 2.3.3.1). Catalysed by citrate synthase: gltA (G3A50_19710).
Isocitrate <=> Oxalosuccinate. Isocitrate + NADP+ <=> Oxalosuccinate + NADPH + H+ (R01899, EC 1.1.1.42). Catalysed by isocitrate dehydrogenase: G3A50_18650.
Oxalosuccinate <=> 2-Oxoglutarate. Oxalosuccinate <=> 2-Oxoglutarate + CO2 (R00268, EC 1.1.1.42). Catalysed by isocitrate dehydrogenase: G3A50_18650.
2-Oxoglutarate <=> L-Glutamate. L-Glutamate + NADP+ + H2O <=> 2-Oxoglutarate + Ammonia + NADPH + H+ (R00248, EC 1.4.1.13). Catalysed by glutamate synthase (NADPH) large chain: gltB (G3A50_05345); glutamate synthase (NADPH) small chain: G3A50_05350.
5-Aminopentanamide <=> 5-Aminopentanoate. 5-Aminopentanamide + H2O <=> 5-Aminopentanoate + Ammonia (R02273, EC 3.5.1.30). Catalysed by 5-aminopentanamidase: G3A50_21345.
5-Oxopentanoate <=> Glutarate. 5-Oxopentanoate + NAD+ + H2O <=> Glutarate + NADH + H+ (R02401, EC 1.2.1.20). Catalysed by succinate-semialdehyde dehydrogenase / glutarate-semialdehyde dehydrogenase: G3A50_00070, G3A50_13580, G3A50_13875, G3A50_14685, G3A50_16650, G3A50_21205.
Glutarate <=> Glutaryl-CoA. Glutarate + Succinyl-CoA <=> Glutaryl-CoA + Succinate (R13035, EC 2.8.3.-). Catalysed by glutaryl-CoA transferase: G3A50_07670.
Glutaryl-CoA <=> Crotonoyl-CoA. Glutaryl-CoA + Electron-transferring flavoprotein <=> Crotonoyl-CoA + Reduced electron-transferring flavoprotein + CO2 (R02488, EC 1.3.8.6). Catalysed by glutaryl-CoA dehydrogenase: G3A50_16625.
D-Lysine <=> 6-Amino-2-oxohexanoate (R13034). Catalysed by D-lysine oxidase: G3A50_20820.
Delta1-Piperideine-2-carboxylate <=> L-Pipecolate. L-Pipecolate + NADP+ <=> Delta1-Piperideine-2-carboxylate + NADPH + H+ (R02203, EC 1.5.1.21). Catalysed by delta1-piperideine-2-carboxylate reductase: G3A50_11665.
L-2-Aminoadipate 6-semialdehyde <=> L-2-Aminoadipate (R13037). Catalysed by L-aminoadipate-semialdehyde dehydrogenase: G3A50_20775.
trans-Cinnamate <=> cis-3-(3-Carboxyethenyl)-3,5-cyclohexadiene-1,2-diol. trans-Cinnamate + Oxygen + NADH + H+ <=> cis-3-(3-Carboxyethenyl)-3,5-cyclohexadiene-1,2-diol + NAD+ (R06783, EC 1.14.12.19). Catalysed by 3-phenylpropionate/trans-cinnamate dioxygenase ferredoxin reductase component: G3A50_15465.
5-Carboxy-2-pentenoyl-CoA <=> (3S)-3-Hydroxyadipyl-CoA. 5-Carboxy-2-pentenoyl-CoA + H2O <=> (3S)-3-Hydroxyadipyl-CoA (R06942, EC 4.2.1.17). Catalysed by enoyl-CoA hydratase: G3A50_15810.
(3S)-3-Hydroxyadipyl-CoA <=> 3-Oxoadipyl-CoA. (3S)-3-Hydroxyadipyl-CoA + NAD+ <=> 3-Oxoadipyl-CoA + NADH + H+ (R06941, EC 1.1.1.157). Catalysed by 3-hydroxybutyryl-CoA dehydrogenase: G3A50_10425.
CO2 <=> Formylmethanofuran. Formylmethanofuran + 2 Oxidized ferredoxin + H2O <=> Methanofuran + 2 Reduced ferredoxin + CO2 + 2 H+ (R03015, EC 1.2.7.12). Catalysed by formylmethanofuran dehydrogenase subunit B: G3A50_16520.
Formylmethanofuran <=> 5-Formyl-5,6,7,8-tetrahydromethanopterin. Formylmethanofuran + 5,6,7,8-Tetrahydromethanopterin <=> Methanofuran + 5-Formyl-5,6,7,8-tetrahydromethanopterin (R03390, EC 2.3.1.101). Catalysed by formylmethanofuran--tetrahydromethanopterin N-formyltransferase: fhcD (G3A50_16530).
5-Formyl-5,6,7,8-tetrahydromethanopterin <=> 5,10-Methenyltetrahydromethanopterin. 5,10-Methenyltetrahydromethanopterin + H2O <=> 5-Formyl-5,6,7,8-tetrahydromethanopterin + H+ (R03464, EC 3.5.4.27). Catalysed by methenyltetrahydromethanopterin cyclohydrolase: G3A50_16495.
Acetate <=> Acetyl-CoA. ATP + Acetate + CoA <=> AMP + Diphosphate + Acetyl-CoA (R00235, EC 6.2.1.1). Catalysed by acetyl-CoA synthetase: acs (G3A50_05750).
Formate + Tetrahydrofolate <=> 10-Formyltetrahydrofolate. Tetrahydrofolate + Formate + ATP <=> ADP + Orthophosphate + 10-Formyltetrahydrofolate (R00943, EC 6.3.4.3). Catalysed by formate--tetrahydrofolate ligase: G3A50_18940.
10-Formyltetrahydrofolate <=> 5,10-Methenyltetrahydrofolate. 5,10-Methenyltetrahydrofolate + H2O <=> 10-Formyltetrahydrofolate + H+ (R01655, EC 3.5.4.9). Catalysed by methylenetetrahydrofolate dehydrogenase (NADP+) / methenyltetrahydrofolate cyclohydrolase: folD (G3A50_15320).
5,10-Methenyltetrahydrofolate <=> 5,10-Methylenetetrahydrofolate. 5,10-Methylenetetrahydrofolate + NADP+ <=> 5,10-Methenyltetrahydrofolate + NADPH (R01220, EC 1.5.1.5). Catalysed by methylenetetrahydrofolate dehydrogenase (NADP+) / methenyltetrahydrofolate cyclohydrolase: folD.
5,10-Methylenetetrahydrofolate <=> 5-Methyltetrahydrofolate. 5-Methyltetrahydrofolate + NAD+ <=> 5,10-Methylenetetrahydrofolate + NADH + H+ (R07168, EC 1.5.1.54). Catalysed by methylenetetrahydrofolate reductase (NADH): metF (G3A50_01775).
5-Aminopentanal <=> 5-Aminopentanoate. 5-Aminopentanal + NAD+ + H2O <=> 5-Aminopentanoate + NADH + H+ (R12215, EC 1.2.1.19). Catalysed by aminobutyraldehyde dehydrogenase: G3A50_15495.
(2R)-3-Sulfolactate <=> 3-Sulfopyruvate. (2R)-3-Sulfolactate + NAD+ <=> 3-Sulfopyruvate + NADH + H+ (R07136, EC 1.1.1.37). Catalysed by malate dehydrogenase: mdh.
L-Aspartate <=> 4-Phospho-L-aspartate. ATP + L-Aspartate <=> ADP + 4-Phospho-L-aspartate (R00480, EC 2.7.2.4). Catalysed by aspartate kinase: G3A50_05395.
4-Phospho-L-aspartate <=> L-Aspartate 4-semialdehyde. L-Aspartate 4-semialdehyde + Orthophosphate + NADP+ <=> 4-Phospho-L-aspartate + NADPH + H+ (R02291, EC 1.2.1.11). Catalysed by aspartate-semialdehyde dehydrogenase: G3A50_05810.
L-Aspartate 4-semialdehyde <=> L-2,4-Diaminobutanoate. L-Glutamate + L-Aspartate 4-semialdehyde <=> 2-Oxoglutarate + L-2,4-Diaminobutanoate (R06977, EC 2.6.1.76). Catalysed by L-2,4-diaminobutyrate transaminase: G3A50_04990.
3-Oxopropanoate <=> Acetyl-CoA. 3-Oxopropanoate + CoA + NAD+ <=> Acetyl-CoA + CO2 + NADH + H+ (R00705, EC 1.2.1.18, 1.2.1.27). Catalysed by malonate-semialdehyde dehydrogenase (acetylating) / methylmalonate-semialdehyde dehydrogenase: G3A50_10375.
3-Oxopropanoate <=> Acetyl-CoA. 3-Oxopropanoate + CoA + NADP+ <=> Acetyl-CoA + CO2 + NADPH + H+ (R00706, EC 1.2.1.18). Catalysed by malonate-semialdehyde dehydrogenase (acetylating) / methylmalonate-semialdehyde dehydrogenase: G3A50_10375.
D-arabino-Hex-3-ulose 6-phosphate <=> D-Fructose 6-phosphate (R05339, EC 5.3.1.27). Catalysed by 6-phospho-3-hexuloisomerase: G3A50_17170.
Oxaloacetate <=> Phosphoenolpyruvate. ATP + Oxaloacetate <=> ADP + Phosphoenolpyruvate + CO2 (R00341, EC 4.1.1.49). Catalysed by phosphoenolpyruvate carboxykinase (ATP): G3A50_11975.
Methanol <=> Formaldehyde. Methanol + 2 Ferricytochrome cL <=> Formaldehyde + 2 Ferrocytochrome cL + 2 H+ (R01146, EC 1.1.2.10, 1.1.2.7). Catalysed by methanol dehydrogenase (cytochrome c) subunit 1: G3A50_20130; methanol dehydrogenase (cytochrome c) subunit 2: G3A50_20145; lanthanide-dependent methanol dehydrogenase: G3A50_17630, G3A50_20050.
Thiosulfate <=> Sulfate. Thiosulfate + 5 H2O + 8 Ferricytochrome c <=> 2 Sulfate + 8 Ferrocytochrome c + 10 H+ (R10151). Catalysed by sulfur-oxidizing protein SoxY: G3A50_17755.
(Z)-But-2-ene-1,2,3-tricarboxylate <=> (2S,3R)-3-Hydroxybutane-1,2,3-tricarboxylate. (2S,3R)-3-Hydroxybutane-1,2,3-tricarboxylate <=> (Z)-But-2-ene-1,2,3-tricarboxylate + H2O (R04425, EC 4.2.1.99). Catalysed by aconitate hydratase A / 2-methylisocitrate dehydratase: acnA.
Acetaldehyde <=> Acetate. Acetaldehyde + NAD+ + H2O <=> Acetate + NADH + H+ (R00710, EC 1.2.1.3). Catalysed by aldehyde dehydrogenase (NAD+): G3A50_13020, G3A50_21190.
Acetaldehyde <=> Acetate. Acetaldehyde + NADP+ + H2O <=> Acetate + NADPH + H+ (R00711, EC 1.2.1.-). Catalysed by aldehyde dehydrogenase: G3A50_02600.
Glycolate <=> Glyoxylate. Glycolate + Oxygen <=> Glyoxylate + Hydrogen peroxide (R00475, EC 1.1.3.15). Catalysed by glycolate dehydrogenase FAD-linked subunit: G3A50_09390; glycolate dehydrogenase FAD-binding subunit: G3A50_09400; glycolate dehydrogenase iron-sulfur subunit: glcF (G3A50_09405).
Glycolate <=> Glyoxylate. Glycolate + Acceptor <=> Glyoxylate + Reduced acceptor (R00476, EC 1.1.99.14). Catalysed by glycolate dehydrogenase FAD-linked subunit: G3A50_09390; glycolate dehydrogenase FAD-binding subunit: G3A50_09400; glycolate dehydrogenase iron-sulfur subunit: glcF.
Glycolate <=> Glyoxylate. Glycolate + NAD+ <=> Glyoxylate + NADH + H+ (R00717, EC 1.1.1.26). Catalysed by glyoxylate reductase: G3A50_08075.
(S)-Malate <=> Glyoxylate. (S)-Malate + CoA <=> Acetyl-CoA + H2O + Glyoxylate (R00472, EC 2.3.3.9). Catalysed by malate synthase: G3A50_16680.
Pyruvate <=> Phosphoenolpyruvate. ATP + Pyruvate <=> ADP + Phosphoenolpyruvate (R00200, EC 2.7.1.40). Catalysed by pyruvate kinase: pyk (G3A50_06925).
Phosphonoacetaldehyde <=> Acetaldehyde. Phosphonoacetaldehyde + H2O <=> Acetaldehyde + Orthophosphate (R00747, EC 3.11.1.1). Catalysed by phosphonoacetaldehyde hydrolase: G3A50_12320.
Phosphonoacetate <=> Acetate. Phosphonoacetate + H2O <=> Acetate + Orthophosphate (R00318, EC 3.11.1.2). Catalysed by phosphonoacetate hydrolase: phnA (G3A50_07905).
Phosphoenolpyruvate <=> Enolpyruvoyl-2-diphospho-5'-guanosine. Phosphoenolpyruvate + GTP <=> Enolpyruvoyl-2-diphospho-5'-guanosine + Diphosphate (R12646, EC 2.7.7.105). Catalysed by 2-phospho-L-lactate/phosphoenolpyruvate guanylyltransferase: cofC.
Enolpyruvoyl-2-diphospho-5'-guanosine + 7,8-Didemethyl-8-hydroxy-5-deazariboflavin <=> Dehydro coenzyme F420-0. Enolpyruvoyl-2-diphospho-5'-guanosine + 7,8-Didemethyl-8-hydroxy-5-deazariboflavin <=> GMP + Dehydro coenzyme F420-0 (R12648, EC 2.7.8.28). Catalysed by LPPG:FO 2-phospho-L-lactate transferase: G3A50_17780.
Pyruvate <=> Acetyl-CoA. Pyruvate + CoA + NAD+ <=> Acetyl-CoA + CO2 + NADH + H+ (R00209, EC 1.2.1.104). Catalysed by pyruvate dehydrogenase E1 component subunit alpha: pdhA (G3A50_19845); pyruvate dehydrogenase E1 component subunit beta: G3A50_19855; pyruvate dehydrogenase E1 component: G3A50_06950; dihydrolipoyl dehydrogenase: G3A50_15000, lpdA (G3A50_19865); pyruvate dehydrogenase E2 component (dihydrolipoyllysine-residue acetyltransferase): G3A50_19860.
Succinate semialdehyde <=> Succinate. Succinate semialdehyde + NAD+ + H2O <=> Succinate + NADH + H+ (R00713, EC 1.2.1.16). Catalysed by succinate-semialdehyde dehydrogenase / glutarate-semialdehyde dehydrogenase: G3A50_00070, G3A50_13580, G3A50_13875, G3A50_14685, G3A50_16650, G3A50_21205.
